One subsystem of Path2Models BMID000000140300, a genome-scale metabolic model of Streptococcus pneumoniae (strain 670-6B): 21 reactions and 34 genes.
The model assigns no subsystems; reactions are grouped by the KEGG pathway of their KEGG reaction, so a group may be only a fragment of its pathway. Arrows are two-way because the pipeline did not curate directions.

- D-fructofuranose 1,6-bisphosphate(4-) ⇌ D-glyceraldehyde 3-phosphate + glycerone phosphate in the intracellular. D-fructose-1,6-bisphosphate D-glyceraldehyde-3-phosphate-lyase (glycerone-phosphate-forming) (EC 4.1.2.13), encoded by SP670_0664 or MetaCyc_GHX7_664_MONOMER. KEGG R01068, R01070.
- H(+) + ADP + glycerone phosphate ⇌ ATP + glycerone in the intracellular. ATP:glycerone phosphotransferase (EC 2.7.1.29), encoded by MetaCyc_GHX7_518_MONOMER. KEGG R01011.
- H(+) + D-fructofuranose 1,6-bisphosphate(4-) + ADP ⇌ ATP + beta-D-fructofuranose 6-phosphate(2-) in the intracellular. ATP:D-fructose-6-phosphate 1-phosphotransferase (EC 2.7.1.11), encoded by SP670_1425 or MetaCyc_GHX7_1419_MONOMER. KEGG R00756, R04779.
- H2O + D-fructofuranose 1,6-bisphosphate(4-) ⇌ beta-D-fructofuranose 6-phosphate(2-) + phosphate in the intracellular. D-Fructose-1,6-bisphosphate 1-phosphohydrolase (EC 3.1.3.11), encoded by SP670_1425. KEGG R00762, R04780.
- H2O + O-phospho-L-serine ⇌ L-serine + phosphate in the intracellular. O-phospho-L-serine phosphohydrolase (EC 3.1.3.2, 3.1.3.26, 3.1.3.3, 3.1.3.8), encoded by SP670_1213 or SP670_1214 or MetaCyc_GHX7_1208_MONOMER or MetaCyc_GHX7_1209_MONOMER. KEGG R00582.
- (6R)-5,10-methylenetetrahydrofolate + H2O + glycine ⇌ L-serine + (6S)-5,6,7,8-tetrahydrofolate in the intracellular. 5,10-Methylenetetrahydrofolate:glycine hydroxymethyltransferase (EC 2.1.2.1), encoded by SP670_1297 or MetaCyc_GHX7_1292_MONOMER. KEGG R00945.
- H2O + glycine + 5,10-methylenetetrahydromethanopterin(3-) ⇌ L-serine + 5,6,7,8-tetrahydromethanopterin(3-) in the intracellular. 5,10-methylenetetrahydromethanopterin:glycine hydroxymethyltransferase (EC 2.1.2.-, 2.1.2.1), encoded by SP670_1297. KEGG R09099.
- L-serine + glyoxylate ⇌ glycine + 3-hydroxypyruvate in the intracellular. L-Serine:glyoxylate aminotransferase (EC 2.6.1.45), encoded by SP670_1297. KEGG R00588.
- CoA + acetyl phosphate(2-) ⇌ acetyl-CoA(4-) + phosphate in the intracellular. acetyl-CoA:phosphate acetyltransferase (EC 2.3.1.8), encoded by SP670_1239 or MetaCyc_GHX7_1234_MONOMER. KEGG R00230.
- H(+) + CO(2) + reduced ferredoxin + acetyl-CoA(4-) ⇌ CoA + oxidized ferredoxin + pyruvate in the intracellular. pyruvate:ferredoxin 2-oxidoreductase (CoA-acetylating) (EC 1.2.7.-, 1.2.7.1), encoded by SP670_0325 or SP670_0537 or SP670_1108 or SP670_1109 or SP670_1110 or SP670_1111. KEGG R01196.
- H2O + pyruvate + ATP ⇌ 2 H(+) + AMP + phosphoenolpyruvate + phosphate in the intracellular. ATP:pyruvate,water phosphotransferase (EC 2.7.9.2), encoded by SP670_1424. KEGG R00199.
- H2O + phosphoenolpyruvate ⇌ 2-phospho-D-glycerate in the intracellular. 2-phospho-D-glycerate hydro-lyase (phosphoenolpyruvate-forming) (EC 4.2.1.11), encoded by SP670_1209 or MetaCyc_GHX7_1205_MONOMER. KEGG R00658.
- 3-phospho-D-glycerate ⇌ 2-phospho-D-glycerate in the intracellular. 2-Phospho-D-glycerate 2,3-phosphomutase (EC 5.4.2.1, 5.4.2.4), encoded by SP670_0312 or SP670_1336 or SP670_1743 or MetaCyc_GHX7_107_MONOMER or MetaCyc_GHX7_315_MONOMER or MetaCyc_GHX7_1332_MONOMER or MetaCyc_GHX7_1737_MONOMER. KEGG R01518.
- H(+) + oxaloacetate + phosphate ⇌ CO(2) + H2O + phosphoenolpyruvate in the intracellular. phosphate:oxaloacetate carboxy-lyase (adding phosphate;phosphoenolpyruvate-forming) (EC 4.1.1.31), encoded by SP670_1271. KEGG R00345.
- formate + NAD(+) ⇌ NADH(2-) + CO(2) in the intracellular. Formate:NAD+ oxidoreductase (EC 1.2.1.2), no gene assigned. KEGG R00519.
- H(+) + NADH(2-) + 3-phospho-hydroxypyruvate ⇌ 3-phospho-D-glycerate + NAD(+) in the intracellular. 3-Phospho-D-glycerate:NAD+ 2-oxidoreductase (EC 1.1.1.95), no gene assigned. KEGG R01513.
- H(+) + NADH(2-) + formaldehyde ⇌ methanol + NAD(+) in the intracellular. methanol:NAD+ oxidoreductase (EC 1.1.1.244), encoded by MetaCyc_GHX7_2345_MONOMER. KEGG R00605.
- H(+) + NADH(2-) + oxaloacetate ⇌ NAD(+) + (S)-malate in the intracellular. (S)-malate:NAD+ oxidoreductase (EC 1.1.1.299, 1.1.1.37, 1.1.1.38), encoded by MetaCyc_GHX7_1055_MONOMER. KEGG R00342.
- acetyl phosphate(2-) + ADP ⇌ acetate + ATP in the intracellular. ATP:acetate phosphotransferase (EC 2.7.2.1, 2.7.2.15), encoded by SP670_2123 or MetaCyc_GHX7_2153_MONOMER. KEGG R00315.
- 2-oxoglutarate + O-phospho-L-serine ⇌ 3-phospho-hydroxypyruvate + L-glutamate in the intracellular. 3-Phosphoserine:2-oxoglutarate aminotransferase (EC 2.6.1.52), no gene assigned. KEGG R04173.
- formaldehyde + glutathione ⇌ S-(hydroxymethyl)glutathione(1-) in the intracellular. S-(hydroxymethyl)glutathione synthase (EC 4.4.1.22), no gene assigned. KEGG R06982.

Genes: SP670_0664, MetaCyc_GHX7_664_MONOMER, SP670_1209, MetaCyc_GHX7_1205_MONOMER, SP670_0312, SP670_1336, SP670_1743, MetaCyc_GHX7_107_MONOMER, MetaCyc_GHX7_315_MONOMER, MetaCyc_GHX7_1332_MONOMER, MetaCyc_GHX7_1737_MONOMER, SP670_1425, MetaCyc_GHX7_1419_MONOMER, SP670_1213, SP670_1214, MetaCyc_GHX7_1208_MONOMER, MetaCyc_GHX7_1209_MONOMER, SP670_1297, MetaCyc_GHX7_1292_MONOMER, SP670_1239, MetaCyc_GHX7_1234_MONOMER, SP670_2123, MetaCyc_GHX7_2153_MONOMER, SP670_1271, SP670_0325, SP670_0537, SP670_1108, SP670_1109, SP670_1110, SP670_1111, SP670_1424, MetaCyc_GHX7_518_MONOMER, MetaCyc_GHX7_2345_MONOMER, MetaCyc_GHX7_1055_MONOMER

Subsystem: Methane metabolism